One subsystem of model_acido_gf2 (baliga-lab/3H11_R12_SynCom), a genome-scale metabolic model of an organism or community that the file does not name: 9 reactions and 18 genes.
The model file names no subsystems; reactions are grouped by the subsystem or pathway that their identifiers have in BiGG, VMH, KEGG or MetaCyc, so a group may be only a fragment of its pathway.

- 2,4-Dihydroxyhept-2-enedioate → Pyruvate + 4-Oxobutanoate in the cytosol. rxn01203 (EC 4.1.2.-), encoded by GW101-3H11_contig_1_337 or GW101-3H11_contig_1_3646.
- O2 + Homoprotocatechuate → H+ + 5-Carboxymethyl-2-hydroxymuconic semialdehyde in the cytosol. 3,4-Dihydroxyphenylacetate:oxygen 2,3-oxidoreductase (decyclizing) (EC 1.13.11.15), encoded by GW101-3H11_contig_1_3649 or GW101-3H11_contig_1_1146.
- H2O + NAD + 5-Carboxymethyl-2-hydroxymuconic semialdehyde → NADH + 2 H+ + 5-Carboxymethyl-2-hydroxymuconate in the cytosol. 5-carboxymethyl-2-hydroxymuconic-semialdehyde:NAD+ oxidoreductase (EC 1.1.1.312, 1.2.1.45, 1.2.1.60), encoded by GW101-3H11_contig_1_1145 or GW101-3H11_contig_1_3650.
- 5-Carboxymethyl-2-hydroxymuconate ⇌ 5-Carboxy-2-oxohept-3-enedioate in the cytosol. 5-Carboxymethyl-2-hydroxymuconate delta2,delta4-2-oxo,delta3-isomerase (EC 5.3.3.10), encoded by GW101-3H11_contig_1_3648 or GW101-3H11_contig_1_1147.
- H+ + 5-Carboxy-2-oxohept-3-enedioate → CO2 + 2-Hydroxyhepta-2,4-dienedioate in the cytosol. 5-Oxopent-3-ene-1,2,5-tricarboxylate carboxy-lyase (EC 4.1.1.68), encoded by GW101-3H11_contig_1_3652 or GW101-3H11_contig_1_3651.
- 2-Hydroxyhepta-2,4-dienedioate → 2-Oxohept-3-enedioate in the cytosol. rxn02885 (EC 5.3.2.M1, 5.3.3.-), encoded by GW101-3H11_contig_1_3651.
- H+ + Fumarate + Acetoacetate ⇌ H2O + Fumarylacetoacetate in the cytosol. 4-fumarylacetoacetate fumarylhydrolase (EC 3.7.1.2), encoded by GW101-3H11_contig_1_2047 or GW101-3H11_contig_1_1516 or GW101-3H11_contig_1_2494 or GW101-3H11_contig_1_1304 or GW101-3H11_contig_1_535.
- 4-Maleylacetoacetate ⇌ Fumarylacetoacetate in the cytosol. 4-Maleylacetoacetate cis-trans-isomerase (EC 5.2.1.2), encoded by GW101-3H11_contig_1_2496.
- 2,4-Dihydroxyhept-2-enedioate → H2O + 2-Oxohept-3-enedioate in the cytosol. rxn02883 (EC 4.2.1.-), encoded by GW101-3H11_contig_1_1149 or GW101-3H11_contig_1_3647.

Subsystem: Tyrosine metabolism